N-glycan degradation in Streptococcus sanguinis SK49
Subsystem of AGORA2 Streptococcus sanguinis SK49, a genome-scale metabolic model of Streptococcus sanguinis SK49, version 2.01. It holds 4 reactions and 3 genes.

1. CMP-N-acetylneuraminate:alpha-N-acetylneuraminyl-2,3-beta-D-galactoside alpha-2,8-N-acetylneuraminyltransferase (ANANBGANANT)
   CMP-N-acetyl-beta-neuraminate(2-) + alpha-N-acetylneuraminosyl-(2->3)-beta-D-galactosyl-(1->4)-beta-D-glucosylceramide(1-) <-> CMP + GD3 + H+  (cytosol)
   Genes: HMPREF9380_RS07335 or HMPREF9380_RS08605

2. CMP-N-acetylneuraminate:alpha-N-acetylneuraminyl-2,3-beta-D-galactoside alpha-2,8-N-acetylneuraminyltransferase (ANANGAANT)
   alpha-N-Acetylneuraminyl-2,3-beta-D-galactosyl-R + CMP-N-acetyl-beta-neuraminate(2-) <-> alpha-N-Acetylneuraminyl-2,8-alpha-N-acetylneuraminyl-2,3-beta-D- galactosyl-R + CMP + H+  (cytosol)
   Genes: HMPREF9380_RS07335 or HMPREF9380_RS08605

3. Acylneuraminyl hydrolase (ANH)
   N-acetylneuraminate + GT1b <-> GQ1 + H2O  (cytosol)
   Genes: HMPREF9380_RS09185

4. Acylneuraminyl hydrolase (ANMNLH)
   N-acetylneuraminate + D-galactosyl-N-acylsphingosine + H+ <-> N-Acetylneuraminyl-Galactosylceramide + H2O  (cytosol)
   Genes: HMPREF9380_RS09185